Amino sugar and nucleotide sugar metabolism in Corynebacterium diphtheriae bv. mitis
Subsystem of 1806053.29 (emmamglass/Bacterial_Pathogens_GENRE_Database), a genome-scale metabolic model of Corynebacterium diphtheriae bv. mitis. It holds 16 reactions and 13 genes.
The model file names no subsystems; reactions are grouped by the subsystem or pathway that their identifiers have in BiGG, VMH, KEGG or MetaCyc, so a group may be only a fragment of its pathway.
Identifiers like cdd:CDCE8392_0467 are KEGG genes, often of other species, which seem to stand in for this genome's matching genes.

reaction | equation | compartment | EC | gene rule | PMID
N-Acetyl-D-glucosamine-6-phosphate amidohydrolase | N-Acetyl-D-glucosamine 6-phosphate + H2O ⇌ D-Glucosamine phosphate + Acetate | cytosol | 3.5.1.25 | cdd:CDCE8392_0467 | -
Chitin Amidohydrolase | Chitin + H2O ⇌ Chitosan + Acetate + H+ | cytosol | 3.5.1.41 | btk:BT9727_1808 | -
Phosphoglucosamine Mutase | D-Glucosamine phosphate ⇌ D-Glucosamine1-phosphate | cytosol | 5.4.2.10 | cdd:CDCE8392_0508 | -
Glucosamine-1-Phosphate N-Acetyltransferase | D-Glucosamine1-phosphate + Acetyl-CoA → CoA + H+ + N-Acetyl-D-glucosamine1-phosphate | cytosol | 2.3.1.157 | cdi:DIP0904 | -
Udp-N-Acetylglucosamine Diphosphorylase | N-Acetyl-D-glucosamine1-phosphate + UTP ⇌ UDP-N-acetylglucosamine + PPi | cytosol | 2.7.7.23 | cdi:DIP0904 | -
Phosphoenolpyruvate:Udp-N-Acetyl-D-Glucosamine 1-Carboxyvinyl-Transferase | UDP-N-acetylglucosamine + Phosphoenolpyruvate → UDP-N-acetylglucosamine enolpyruvate + Phosphate | cytosol | 2.5.1.7 | cdi:DIP1887 | -
UDP-N-acetylmuramate:NADP+ oxidoreductase | UDP-MurNAc + NADP ⇌ UDP-N-acetylglucosamine enolpyruvate + NADPH + H+ | cytosol | 1.1.1.158, 1.3.1.98 | cdp:CD241_0323 | -
UDP-N-acetylmuramate:NADP+ oxidoreductase | UDP-MurNAc + NAD ⇌ NADH + H+ + UDP-N-acetylglucosamine enolpyruvate | cytosol | 1.1.1.158, 1.3.1.98 | cdp:CD241_0323 | -
UDP-N-acetyl-D-glucosamine 2-epimerase | UDP-N-acetylglucosamine ⇌ UDP-N-acetyl-D-mannosamine | cytosol | 5.1.3.14 | - | -
D-Glucosamine-6-Phosphate Aminohydrolase (Ketol Isomerizing) | H2O + D-Glucosamine phosphate ⇌ NH3 + 6-O-phosphonato-beta-D-fructofuranose | cytosol | 3.5.99.6 | cdp:CD241_0458 | -
chitobiose N-acetylglucosaminohydrolase | Chitobiose + H2O ⇌ 2 N-Acetyl-beta-D-glucosamine | cytosol | 3.2.1.52 | efa:EF0114 or aak:AA2016_0161 or cdz:CD31A_2191 | -
[1,4-(N-Acetyl-beta-D-glucosaminyl)]n glycanohydrolase | H2O ⇌ N-Acetyl-D-glucosaminide | cytosol | 3.2.1.14 | roc:HF520_08005 | -
[1,4-(N-Acetyl-beta-D-glucosaminyl)]n glycanohydrolase | H2O → N-Acetyl-beta-D-glucosamine | cytosol | 3.2.1.14 | roc:HF520_08005 | -
N-Acetyl-D-glucosamine 6-phosphate 2-epimerase | N-Acetyl-D-glucosamine 6-phosphate ⇌ N-Acetylmannosamine 6-phosphate | cytosol | 5.1.3.9 | cdi:DIP0519 | -
CDP-4-dehydro-3,6-dideoxy-D-glucose:NAD+ 3-oxydoreductase | CDP-4-dehydro-3,6-dideoxy-D-glucose + H2O + NAD ⇌ CDP-4-dehydro-6-deoxy-D-glucose + NADH + H+ | cytosol | 1.17.1.1 | afi:Acife_2067 | -
CDP-4-dehydro-3,6-dideoxy-D-glucose:NADP+ 3-oxydoreductase | H2O + NADP + CDP-4-dehydro-3,6-dideoxy-D-glucose ⇌ NADPH + H+ + CDP-4-dehydro-6-deoxy-D-glucose | cytosol | 1.17.1.1 | afi:Acife_2067 | -

Genes: cdd:CDCE8392_0467, efa:EF0114, aak:AA2016_0161, cdz:CD31A_2191, cdp:CD241_0323, roc:HF520_08005, cdi:DIP0904, cdi:DIP0519, btk:BT9727_1808, cdd:CDCE8392_0508, afi:Acife_2067, cdi:DIP1887, cdp:CD241_0458